One subsystem of PR_LR_Cellulose (itsamit/BovineGut), a genome-scale metabolic model of an organism or community that the file does not name: 68 reactions and 16 genes.
The model file names no subsystems; reactions are grouped by the subsystem or pathway that their identifiers have in BiGG, VMH, KEGG or MetaCyc, so a group may be only a fragment of its pathway.

reaction | equation | compartment | EC | gene rule | PMID
Acetyl-CoA:carbon-dioxide ligase (ADP-forming) | ATP + Acetyl-CoA + H2CO3 ⇌ ADP + Phosphate + H+ + Malonyl-CoA | c0lr | 6.4.1.2 | - | -
Malonyl CoA acyl carrier protein S malonyltransferase | H+ + Malonyl-CoA + ACP ⇌ CoA + Malonyl-acyl-carrierprotein- | c0lr | 2.3.1.39, 2.3.1.85, 2.3.1.86 | fig|6666666.1104740.peg.1461 | -
butyryl acyl carrier protein malonyl acyl carrier protein C acyltransferase decarboxylating | Butyryl-ACP + Malonyl-acyl-carrierprotein- → 3-Oxohexanoyl-[acp] + CO2 + ACP | c0lr | 2.3.1.179, 2.3.1.180, 2.3.1.41 | (fig|6666666.1104740.peg.1463 or fig|6666666.1104740.peg.491) and (fig|6666666.1104740.peg.1459) | -
(3R)-3-Hydroxyhexanoyl-[acyl-carrier-protein]:NADP+ oxidoreductase | D-3-Hydroxyhexanoyl-[acp] + NADP ⇌ NADPH + 3-Oxohexanoyl-[acp] | c0lr | 1.1.1.100, 2.3.1.85, 2.3.1.86 | - | -
Acyl carrier protein acetyltransferase | hexadecanoyl-acp + CoA + H+ ⇌ Palmitoyl-CoA + ACP | c0lr | - | fig|6666666.1104740.peg.1461 | -
acetyl-CoA:[acyl-carrier-protein] S-acetyltransferase | Acetyl-CoA + ACP ⇌ CoA + Acetyl-ACP | c0lr | 2.3.1.179, 2.3.1.180, 2.3.1.38 | (fig|6666666.1104740.peg.1459) and (fig|6666666.1104740.peg.491 or fig|6666666.1104740.peg.1463) | -
Acyl acyl carrier protein malonyl acyl carrier protein C acyltransferase decarboxylating | Acetyl-ACP + Malonyl-acyl-carrierprotein- → Acetoacetyl-ACP + CO2 + ACP | c0lr | 2.3.1.179, 2.3.1.180, 2.3.1.41 | (fig|6666666.1104740.peg.1463 or fig|6666666.1104740.peg.491) and (fig|6666666.1104740.peg.1459) | -
(3R)-3-Hydroxybutanoyl-[acyl-carrier protein]:NADP+ oxidoreductase | (R)-3-Hydroxybutanoyl-[acyl-carrier protein] + NADP ⇌ NADPH + Acetoacetyl-ACP | c0lr | 1.1.1.100, 2.3.1.85, 2.3.1.86 | - | -
rxn11700 | H2O + Stearoyl-[acyl-carrier protein] ⇌ H+ + ocdca + ACP | c0lr | 3.1.2.14 | - | -
hexanoyl acyl carrier protein malonyl acyl carrier protein C acyltransferase decarboxylating | Hexanoyl-ACP + H+ + Malonyl-acyl-carrierprotein- → 3-oxooctanoyl-acp + CO2 + ACP | c0lr | 2.3.1.179, 2.3.1.180, 2.3.1.41 | (fig|6666666.1104740.peg.1459) and (fig|6666666.1104740.peg.1463 or fig|6666666.1104740.peg.491) | -
(3R)-3-Hydroxyoctanoyl-[acyl-carrier-protein]:NADP+ oxidoreductase | (R)-3-Hydroxyoctanoyl-[acyl-carrier protein] + NADP ⇌ NADPH + H+ + 3-oxooctanoyl-acp | c0lr | 1.1.1.100, 2.3.1.85, 2.3.1.86 | - | -
Decanoyl acyl carrier protein malonyl acyl carrier protein C acyltransferase decarboxylating | Decanoyl-ACP + Malonyl-acyl-carrierprotein- → 3-oxododecanoyl-acp + CO2 + ACP | c0lr | 2.3.1.179, 2.3.1.180, 2.3.1.41 | (fig|6666666.1104740.peg.1459) and (fig|6666666.1104740.peg.1463 or fig|6666666.1104740.peg.491) | -
(3R)-3-Hydroxydodecanoyl-[acyl-carrier-protein]:NADP+ oxidoreductase | D-3-Hydroxydodecanoyl-[acp] + NADP ⇌ NADPH + 3-oxododecanoyl-acp | c0lr | 1.1.1.100, 2.3.1.85, 2.3.1.86 | - | -
dodecanoyl acyl carrier protein malonyl acyl carrier protein C acyltransferase decarboxylating | Dodecanoyl-ACP + Malonyl-acyl-carrierprotein- → 3-oxotetradecanoyl-acp + CO2 + ACP | c0lr | 2.3.1.179, 2.3.1.180, 2.3.1.41 | (fig|6666666.1104740.peg.491 or fig|6666666.1104740.peg.1463) and (fig|6666666.1104740.peg.1459) | -
(3R)-3-Hydroxytetradecanoyl-[acyl-carrier-protein]:NADP+ oxidoreductase | HMA + NADP ⇌ NADPH + 3-oxotetradecanoyl-acp | c0lr | 1.1.1.100, 2.3.1.85, 2.3.1.86 | - | -
Tetradecanoyl acyl carrier protein malonyl acyl carrier protein C acyltransferase decarboxylating | Myristoyl-ACP + Malonyl-acyl-carrierprotein- → 3-oxohexadecanoyl-acp + CO2 + ACP | c0lr | 2.3.1.179, 2.3.1.180, 2.3.1.41 | (fig|6666666.1104740.peg.1459) and (fig|6666666.1104740.peg.1463 or fig|6666666.1104740.peg.491) | -
(3R)-3-Hydroxypalmitoyl-[acyl-carrier-protein]:NADP+ oxidoreductase | R-3-hydroxypalmitoyl-acyl-carrierprotein- + NADP + 2 H+ ⇌ NADPH + 3-oxohexadecanoyl-acp | c0lr | 1.1.1.100, 2.3.1.85, 2.3.1.86 | - | -
Octanoyl acyl carrier protein malonyl acyl carrier protein C acyltransferase decarboxylating | Octanoyl-ACP + Malonyl-acyl-carrierprotein- → 3-oxodecanoyl-acp + CO2 + ACP | c0lr | 2.3.1.179, 2.3.1.180, 2.3.1.41 | (fig|6666666.1104740.peg.491 or fig|6666666.1104740.peg.1463) and (fig|6666666.1104740.peg.1459) | -
(3R)-3-Hydroxydecanoyl-[acyl-carrier-protein]:NADP+ oxidoreductase | NADPH + H+ + 3-oxodecanoyl-acp → (R)-3-Hydroxydecanoyl-[acyl-carrier protein] + NADP | c0lr | 1.1.1.100, 2.3.1.85, 2.3.1.86 | - | -
(3R)-3-Hydroxybutanoyl-[acyl-carrier-protein] hydro-lyase | (R)-3-Hydroxydecanoyl-[acyl-carrier protein] ⇌ H2O + H+ + (2E)-Decenoyl-[acp] | c0lr | 2.3.1.85, 2.3.1.86, 4.2.1.58 | - | -
Decanoyl acyl carrier protein malonyl CoA C acyltransferasedecarboxylating oxoacyl and enoyl reducing | (2E)-Decenoyl-[acp] + NADH + 2 H+ → NAD + Decanoyl-ACP | c0lr | 1.3.1.9, 2.3.1.86 | fig|6666666.1104740.peg.1453 | -
FabH | Acetyl-CoA + Malonyl-acyl-carrierprotein- → CoA + CO2 + Acetoacetyl-ACP | c0lr | 2.3.1.180 | - | -
3oxoacyl-acp synthase (c18:0) | H+ + hexadecanoyl-acp + Malonyl-acyl-carrierprotein- → 3-Oxostearoyl-[acp] + CO2 + ACP | c0lr | 2.3.1.-, 2.3.1.179, 2.3.1.41 | - | -
3oxoacyl-acp reductase (c18:0) | NADPH + H+ + 3-Oxostearoyl-[acp] ⇌ 3-Hydroxystearoyl-[acp] + NADP | c0lr | 1.1.1.100 | - | -
3hydroxyacyl-acp dehydratase (c18:0) | 3-Hydroxystearoyl-[acp] ⇌ H2O + (2E)-Octadecenoyl-[acp] | c0lr | 4.2.1.- | - | -
rxn07579 | (2E)-Octadecenoyl-[acp] + NADH + H+ ⇌ Stearoyl-[acyl-carrier protein] + NAD | c0lr | 1.3.1.-, 1.3.1.9 | fig|6666666.1104740.peg.1453 | -
(3R)-3-Hydroxybutanoyl-[acyl-carrier-protein] hydro-lyase | (R)-3-Hydroxybutanoyl-[acyl-carrier protein] ⇌ H2O + But-2-enoyl-[acyl-carrier protein] | c0lr | 4.2.1.58 | - | -
Butyryl acyl carrier protein malonyl CoA C acyltransferasedecarboxylating oxoacyl and enoyl reducing | But-2-enoyl-[acyl-carrier protein] + NADH + 2 H+ → NAD + Butyryl-ACP | c0lr | 1.3.1.9, 2.3.1.86 | fig|6666666.1104740.peg.1453 | -
(3R)-3-Hydroxybutanoyl-[acyl-carrier-protein] hydro-lyase | D-3-Hydroxyhexanoyl-[acp] ⇌ H2O + (2E)-Hexenoyl-[acp] | c0lr | 2.3.1.85, 2.3.1.86, 4.2.1.58 | - | -
Hexanoyl acyl carrier protein malonyl CoA C acyltransferasedecarboxylating oxoacyl and enoyl reducing | (2E)-Hexenoyl-[acp] + NADH + H+ → NAD + Hexanoyl-ACP | c0lr | 1.3.1.9, 2.3.1.86 | fig|6666666.1104740.peg.1453 | -
(3R)-3-Hydroxybutanoyl-[acyl-carrier-protein] hydro-lyase | (R)-3-Hydroxyoctanoyl-[acyl-carrier protein] ⇌ H2O + (2E)-Octenoyl-[acp] | c0lr | 2.3.1.85, 2.3.1.86, 4.2.1.58 | - | -
Octanoyl acyl carrier protein malonyl CoA C acyltransferasedecarboxylating oxoacyl and enoyl reducing | (2E)-Octenoyl-[acp] + NADH + H+ → Octanoyl-ACP + NAD | c0lr | 1.3.1.9, 2.3.1.86 | fig|6666666.1104740.peg.1453 | -
(3R)-3-Hydroxybutanoyl-[acyl-carrier-protein] hydro-lyase | D-3-Hydroxydodecanoyl-[acp] ⇌ H2O + (2E)-Dodecenoyl-[acp] | c0lr | 2.3.1.85, 2.3.1.86, 4.2.1.58 | - | -
Dodecanoyl acyl carrier protein malonyl CoA C acyltransferasedecarboxylating oxoacyl and enoyl reducing | (2E)-Dodecenoyl-[acp] + NADH + 2 H+ → Dodecanoyl-ACP + NAD | c0lr | 1.3.1.9, 2.3.1.86 | fig|6666666.1104740.peg.1453 | -
(3R)-3-Hydroxypalmitoyl-[acyl-carrier-protein] hydro-lyase | HMA ⇌ H2O + (2E)-Tetradecenoyl-[acp] | c0lr | 2.3.1.85, 2.3.1.86, 4.2.1.59 | - | -
Tetradecanoyl acyl carrier protein malonyl CoA C acyltransferasedecarboxylating oxoacyl and enoyl reducing | (2E)-Tetradecenoyl-[acp] + NADH + 2 H+ → NAD + Myristoyl-ACP | c0lr | 1.3.1.9, 2.3.1.86 | fig|6666666.1104740.peg.1453 | -
(3R)-3-Hydroxypalmitoyl-[acyl-carrier-protein] hydro-lyase | 2 H+ + R-3-hydroxypalmitoyl-acyl-carrierprotein- ⇌ H2O + (2E)-Hexadecenoyl-[acp] | c0lr | 2.3.1.85, 2.3.1.86, 4.2.1.61 | - | -
Hexadecanoyl acyl carrier protein malonyl CoA C acyltransferasedecarboxylating oxoacyl and enoyl reducing | (2E)-Hexadecenoyl-[acp] + NADH + H+ → NAD + hexadecanoyl-acp | c0lr | 1.3.1.9, 2.3.1.86 | fig|6666666.1104740.peg.1453 | -
Acyl carrier protein acetyltransferase | hexadecanoyl-acp + CoA + H+ ⇌ Palmitoyl-CoA + ACP | c0pr | - | fig|6666666.670881.peg.695 | -
Malonyl CoA acyl carrier protein S malonyltransferase | H+ + Malonyl-CoA + ACP ⇌ CoA + Malonyl-acyl-carrierprotein- | c0pr | 2.3.1.39, 2.3.1.85, 2.3.1.86 | fig|6666666.670881.peg.695 | -
butyryl acyl carrier protein malonyl acyl carrier protein C acyltransferase decarboxylating | Butyryl-ACP + Malonyl-acyl-carrierprotein- → 3-Oxohexanoyl-[acp] + CO2 + ACP | c0pr | 2.3.1.179, 2.3.1.180, 2.3.1.41 | (fig|6666666.670881.peg.2679 and fig|6666666.670881.peg.3071) or fig|6666666.670881.peg.759 | -
(3R)-3-Hydroxyhexanoyl-[acyl-carrier-protein]:NADP+ oxidoreductase | D-3-Hydroxyhexanoyl-[acp] + NADP ⇌ 3-Oxohexanoyl-[acp] + NADPH | c0pr | 1.1.1.100, 2.3.1.85, 2.3.1.86 | fig|6666666.618173.peg.297 | -
acetyl-CoA:[acyl-carrier-protein] S-acetyltransferase | ACP + Acetyl-CoA ⇌ CoA + Acetyl-ACP | c0pr | 2.3.1.179, 2.3.1.180, 2.3.1.38 | fig|6666666.670881.peg.2679 or fig|6666666.670881.peg.3071 | -
Acyl acyl carrier protein malonyl acyl carrier protein C acyltransferase decarboxylating | Acetyl-ACP + Malonyl-acyl-carrierprotein- → Acetoacetyl-ACP + CO2 + ACP | c0pr | 2.3.1.179, 2.3.1.180, 2.3.1.41 | (fig|6666666.670881.peg.2679 and fig|6666666.670881.peg.3071) or fig|6666666.670881.peg.759 | -
(3R)-3-Hydroxybutanoyl-[acyl-carrier protein]:NADP+ oxidoreductase | (R)-3-Hydroxybutanoyl-[acyl-carrier protein] + NADP ⇌ NADPH + Acetoacetyl-ACP | c0pr | 1.1.1.100, 2.3.1.85, 2.3.1.86 | fig|6666666.618173.peg.297 | -
hexanoyl acyl carrier protein malonyl acyl carrier protein C acyltransferase decarboxylating | Hexanoyl-ACP + H+ + Malonyl-acyl-carrierprotein- → 3-oxooctanoyl-acp + CO2 + ACP | c0pr | 2.3.1.179, 2.3.1.180, 2.3.1.41 | (fig|6666666.670881.peg.2679 and fig|6666666.670881.peg.3071) or fig|6666666.670881.peg.759 | -
(3R)-3-Hydroxyoctanoyl-[acyl-carrier-protein]:NADP+ oxidoreductase | (R)-3-Hydroxyoctanoyl-[acyl-carrier protein] + NADP ⇌ NADPH + H+ + 3-oxooctanoyl-acp | c0pr | 1.1.1.100, 2.3.1.85, 2.3.1.86 | - | -
Decanoyl acyl carrier protein malonyl acyl carrier protein C acyltransferase decarboxylating | Decanoyl-ACP + Malonyl-acyl-carrierprotein- → 3-oxododecanoyl-acp + CO2 + ACP | c0pr | 2.3.1.179, 2.3.1.180, 2.3.1.41 | (fig|6666666.670881.peg.2679 and fig|6666666.670881.peg.3071) or fig|6666666.670881.peg.759 | -
(3R)-3-Hydroxydodecanoyl-[acyl-carrier-protein]:NADP+ oxidoreductase | D-3-Hydroxydodecanoyl-[acp] + NADP ⇌ NADPH + 3-oxododecanoyl-acp | c0pr | 1.1.1.100, 2.3.1.85, 2.3.1.86 | - | -
dodecanoyl acyl carrier protein malonyl acyl carrier protein C acyltransferase decarboxylating | Dodecanoyl-ACP + Malonyl-acyl-carrierprotein- → 3-oxotetradecanoyl-acp + CO2 + ACP | c0pr | 2.3.1.179, 2.3.1.180, 2.3.1.41 | (fig|6666666.670881.peg.2679 and fig|6666666.670881.peg.3071) or fig|6666666.670881.peg.759 | -
3R 3 Hydroxytetradecanoyl acyl carrier protein NADP plus oxidoreductase | NADPH + 3-oxotetradecanoyl-acp → NADP + HMA | c0pr | 1.1.1.100, 2.3.1.85, 2.3.1.86 | unknown gene | -
(3R)-3-Hydroxypalmitoyl-[acyl-carrier-protein] hydro-lyase | HMA ⇌ (2E)-Tetradecenoyl-[acp] + H2O | c0pr | 2.3.1.85, 2.3.1.86, 4.2.1.59 | - | -
Tetradecanoyl-[acyl-carrier protein]:malonyl-CoA C-acyltransferase(decarboxylating, oxoacyl- and enoyl-reducing) | NADH + 2 H+ + (2E)-Tetradecenoyl-[acp] → NAD + Myristoyl-ACP | c0pr | 1.3.1.9, 2.3.1.86 | - | -
Tetradecanoyl acyl carrier protein malonyl acyl carrier protein C acyltransferase decarboxylating | Myristoyl-ACP + Malonyl-acyl-carrierprotein- → 3-oxohexadecanoyl-acp + CO2 + ACP | c0pr | 2.3.1.179, 2.3.1.180, 2.3.1.41 | (fig|6666666.670881.peg.2679 and fig|6666666.670881.peg.3071) or fig|6666666.670881.peg.759 | -
Octanoyl acyl carrier protein malonyl acyl carrier protein C acyltransferase decarboxylating | Octanoyl-ACP + Malonyl-acyl-carrierprotein- → 3-oxodecanoyl-acp + CO2 + ACP | c0pr | 2.3.1.179, 2.3.1.180, 2.3.1.41 | (fig|6666666.670881.peg.3071 and fig|6666666.670881.peg.2679) or fig|6666666.670881.peg.759 | -
(3R)-3-Hydroxydecanoyl-[acyl-carrier-protein]:NADP+ oxidoreductase | NADPH + H+ + 3-oxodecanoyl-acp → (R)-3-Hydroxydecanoyl-[acyl-carrier protein] + NADP | c0pr | 1.1.1.100, 2.3.1.85, 2.3.1.86 | - | -
(3R)-3-Hydroxybutanoyl-[acyl-carrier-protein] hydro-lyase | (R)-3-Hydroxydecanoyl-[acyl-carrier protein] ⇌ (2E)-Decenoyl-[acp] + H2O + H+ | c0pr | 2.3.1.85, 2.3.1.86, 4.2.1.58 | - | -
Decanoyl-[acyl-carrier protein]:malonyl-CoA C-acyltransferase(decarboxylating, oxoacyl- and enoyl-reducing) | NADH + 2 H+ + (2E)-Decenoyl-[acp] → NAD + Decanoyl-ACP | c0pr | 1.3.1.9, 2.3.1.86 | - | -
FabH | Acetyl-CoA + Malonyl-acyl-carrierprotein- → CoA + Acetoacetyl-ACP + CO2 | c0pr | 2.3.1.180 | fig|6666666.618173.peg.3071 | -
Palmitate:CoA ligase (AMP-forming) | Palmitate + ATP + CoA → PPi + AMP + H+ + Palmitoyl-CoA | c0pr | 6.2.1.3 | fig|6666666.670881.peg.2608 or fig|6666666.670881.peg.1371 or fig|6666666.670881.peg.481 or fig|6666666.670881.peg.1372 | -
(3R)-3-Hydroxybutanoyl-[acyl-carrier-protein] hydro-lyase | (R)-3-Hydroxybutanoyl-[acyl-carrier protein] ⇌ But-2-enoyl-[acyl-carrier protein] + H2O | c0pr | 4.2.1.58 | fig|6666666.618173.peg.297 | -
Butyryl-[acyl-carrier protein]:malonyl-CoA C-acyltransferase(decarboxylating, oxoacyl- and enoyl-reducing and thioester-hydrolysing) | NADPH + 2 H+ + But-2-enoyl-[acyl-carrier protein] → Butyryl-ACP + NADP | c0pr | 1.3.1.10 | - | -
(3R)-3-Hydroxybutanoyl-[acyl-carrier-protein] hydro-lyase | (2E)-Hexenoyl-[acp] + H2O ⇌ D-3-Hydroxyhexanoyl-[acp] | c0pr | 2.3.1.85, 2.3.1.86, 4.2.1.58 | fig|6666666.618173.peg.729 | -
Hexanoyl-[acyl-carrier protein]:oxoacyl- and enoyl-reducing and thioester-hydrolysing) | (2E)-Hexenoyl-[acp] + H+ + NADPH → NADP + Hexanoyl-ACP | c0pr | 1.3.1.10, 1.3.1.39, 2.3.1.85 | - | -
(3R)-3-Hydroxybutanoyl-[acyl-carrier-protein] hydro-lyase | (R)-3-Hydroxyoctanoyl-[acyl-carrier protein] ⇌ (2E)-Octenoyl-[acp] + H2O | c0pr | 2.3.1.85, 2.3.1.86, 4.2.1.58 | - | -
Octanoyl-[acyl-carrier protein]:malonyl-CoA C-acyltransferase(decarboxylating, oxoacyl- and enoyl-reducing) | NADH + H+ + (2E)-Octenoyl-[acp] → NAD + Octanoyl-ACP | c0pr | 1.3.1.9, 2.3.1.86 | - | -
(3R)-3-Hydroxybutanoyl-[acyl-carrier-protein] hydro-lyase | D-3-Hydroxydodecanoyl-[acp] ⇌ (2E)-Dodecenoyl-[acp] + H2O | c0pr | 2.3.1.85, 2.3.1.86, 4.2.1.58 | - | -
Dodecanoyl-[acyl-carrier protein]:malonyl-CoA C-acyltransferase(decarboxylating, oxoacyl- and enoyl-reducing) | NADH + 2 H+ + (2E)-Dodecenoyl-[acp] → NAD + Dodecanoyl-ACP | c0pr | 1.3.1.9, 2.3.1.86 | - | -

Subsystem: Fatty acid biosynthesis